poly(3-O-beta-D-glucopyranosyl-N-acetylgalactosamine 1-phosphate) wall teichoic acid biosynthesis in Serinicoccus marinus
Subsystem of Serinicoccus-marinus (paromita98/RECONSTRUCTION-OF-GENOME-SCALE-METABOLIC-MODEL), a genome-scale metabolic model of Serinicoccus marinus. It holds 4 reactions and 4 genes.

- H2O + ATP → Phosphate + H+ + ADP in the cytosol. ATP phosphohydrolase (protein-secreting) (EC 7.1.2.2, 3.6.3.14), encoded by (NZ_CP043808_1_647474_649036 and NZ_CP043808_1_650103_651554) or NZ_CP043808_1_1488991_1490535.
- H2O + UDP-N-acetylglucosamine → UDP + N-Acetyl-D-mannosamine in the cytosol. UDP-N-acetyl-D-glucosamine 2-epimerase (EC 5.1.3.14), encoded by NZ_CP043808_1_2984690_2983599.
- UDP-N-acetylglucosamine ⇌ UDP-N-acetyl-D-mannosamine in the cytosol. UDP-N-acetyl-D-glucosamine 2-epimerase (EC 5.1.3.14), encoded by NZ_CP043808_1_2984690_2983599.
- H2O + UDP-N-acetyl-D-mannosamine → UDP + N-Acetyl-D-mannosamine in the cytosol. N-acetyl-D-mannosamine N-acetylmannosaminohydrolase (EC 5.1.3.14), encoded by NZ_CP043808_1_2984690_2983599.

Genes: NZ_CP043808_1_647474_649036, NZ_CP043808_1_650103_651554, NZ_CP043808_1_1488991_1490535, NZ_CP043808_1_2984690_2983599